NAD/NADP-NADH/NADPH cytosolic interconversion (yeast) in an organism or community that the file does not name
Subsystem of output_orthofinder_from_HS (PaulineGHG/aucomana), a genome-scale metabolic model of an organism or community that the file does not name. It holds 4 reactions and 4 genes.

1. glucose-6-phosphate 1-dehydrogenase
   D-glucopyranose 6-phosphate + NADP+ -> 6-phospho D-glucono-1,5-lactone + NADPH + H+  (cytosol)
   Genes: EC042_2019

2. isocitrate dehydrogenase, NADP-dependent
   D-threo-isocitrate + NADP+ <-> 2-oxoglutarate + CO2 + NADPH  (cytosol)
   Genes: EC042_1207

3. NAD(+) kinase
   NAD+ + ATP -> H+ + NADP+ + ADP  (cytosol)
   Genes: EC042_2814

4. aldehyde dehydrogenase B
   acetaldehyde + NADP+ + H2O -> acetate + NADPH + 2 H+  (cytosol)
   Genes: EC042_3898

Genes: EC042_2019, EC042_1207, EC042_2814, EC042_3898